Path2Models BMID000000140415: Pyruvate metabolism
Organism: Bifidobacterium animalis subsp. lactis (strain V9)
23 reactions and 16 genes.
The model assigns no subsystems; reactions are grouped by the KEGG pathway of their KEGG reaction, so a group may be only a fragment of its pathway. Arrows are two-way because the pipeline did not curate directions.

- CoA + acetyl phosphate(2-) <=> acetyl-CoA(4-) + phosphate in the intracellular. acetyl-CoA:phosphate acetyltransferase (EC 2.3.1.8), encoded by BalV_0937. KEGG R00230.
- H2O + acetyl-CoA(4-) + 3-methyl-2-oxobutanoate <=> H(+) + CoA + (2S)-2-isopropylmalate(2-) in the intracellular. acetyl-CoA:3-methyl-2-oxobutanoate C-acetyltransferase (thioester-hydrolysing, carboxymethyl-forming) (EC 2.3.3.13, 4.1.3.12), encoded by BalV_0212. KEGG R01213.
- H(+) + NADH(2-) + acetyl-CoA(4-) <=> CoA + acetaldehyde + NAD(+) in the intracellular. acetaldehyde:NAD+ oxidoreductase (CoA-acetylating) (EC 1.2.1.10), encoded by BalV_0363. KEGG R00228.
- H(+) + NADH(2-) + pyruvate <=> (S)-lactate + NAD(+) in the intracellular. (S)-Lactate:NAD+ oxidoreductase (EC 1.1.1.27), encoded by BalV_0310 or BalV_1178. KEGG R00703.
- 2 H(+) + pyruvate + 2 ferrocytochrome c <=> (S)-lactate + 2 ferricytochrome c in the intracellular. (S)-Lactate:ferricytochrome-c 2-oxidoreductase (EC 1.1.2.3), encoded by BalV_0310 or BalV_1178. KEGG R00196.
- pyruvate + (S)-malate <=> (S)-lactate + oxaloacetate in the intracellular. (S)-Lactate:oxaloacetate oxidoreductase (EC 1.1.99.7), encoded by BalV_0310 or BalV_1178. KEGG R01447.
- H(+) + oxaloacetate + phosphate <=> CO(2) + H2O + phosphoenolpyruvate in the intracellular. phosphate:oxaloacetate carboxy-lyase (adding phosphate;phosphoenolpyruvate-forming) (EC 4.1.1.31), encoded by BalV_0068. KEGG R00345.
- H(+) + H(+) + pyruvate + Thiamine diphosphate <=> CO(2) + 2-Hydroxyethyl-ThPP in the intracellular. pyruvate:thiamin diphosphate acetaldehydetransferase (decarboxylating) (EC 1.2.4.1, 2.2.1.6, 4.1.1.1), encoded by BalV_0268 or BalV_0269 or BalV_0677. KEGG R00014.
- H(+) + [Dihydrolipoyllysine-residue acetyltransferase] S-acetyldihydrolipoyllysine + Thiamine diphosphate <=> 2-Hydroxyethyl-ThPP + Enzyme N6-(lipoyl)lysine in the intracellular. R03270 (EC 1.2.4.1), encoded by BalV_0677. KEGG R03270.
- H(+) + NADH(2-) + Enzyme N6-(lipoyl)lysine <=> dihydrolipoylprotein + NAD(+) in the intracellular. enzyme N6-(dihydrolipoyl)lysine:NAD+ oxidoreductase (EC 1.8.1.4), encoded by BalV_0677. KEGG R07618.
- dihydrolipoylprotein + acetyl-CoA(4-) <=> CoA + [Dihydrolipoyllysine-residue acetyltransferase] S-acetyldihydrolipoyllysine in the intracellular. acetyl-CoA:enzyme N6-(dihydrolipoyl)lysine S-acetyltransferase (EC 2.3.1.12), encoded by BalV_0677. KEGG R02569.
- H(+) + CO(2) + reduced ferredoxin + acetyl-CoA(4-) <=> CoA + oxidized ferredoxin + pyruvate in the intracellular. pyruvate:ferredoxin 2-oxidoreductase (CoA-acetylating) (EC 1.2.7.-, 1.2.7.1), encoded by BalV_0677 or BalV_1043. KEGG R01196.
- pyruvate + ATP <=> H(+) + ADP + phosphoenolpyruvate in the intracellular. ATP:pyruvate 2-O-phosphotransferase (EC 2.7.1.40), encoded by BalV_0947. KEGG R00200.
- pyruvate + ribonucleoside triphosphate <=> ribonucleoside diphosphate + phosphoenolpyruvate in the intracellular. NTP:pyruvate O2-phosphotransferase (EC 2.7.1.40), encoded by BalV_0947. KEGG R02320.
- CO(2) + ADP + phosphoenolpyruvate <=> ATP + oxaloacetate in the intracellular. ATP:oxaloacetate carboxy-lyase (transphosphorylating;phosphoenolpyruvate-forming) (EC 4.1.1.49), encoded by BalV_0068. KEGG R00341.
- H(+) + oxaloacetate + GTP <=> CO(2) + GDP(2-) + phosphoenolpyruvate in the intracellular. GTP:oxaloacetate carboxy-lyase (adding GTP;phosphoenolpyruvate-forming) (EC 4.1.1.32), encoded by BalV_0068. KEGG R00431.
- H(+) + CO(2) + phosphoenolpyruvate + IDP <=> ITP(3-) + oxaloacetate in the intracellular. ITP:oxaloacetate carboxy-lyase (adding ITP; phosphoenolpyruvate-forming) (EC 4.1.1.32, 4.1.1.49), encoded by BalV_0068. KEGG R00726.
- H2O + pyruvate + ATP <=> 2 H(+) + AMP + phosphoenolpyruvate + phosphate in the intracellular. ATP:pyruvate,water phosphotransferase (EC 2.7.9.2), encoded by BalV_0947. KEGG R00199.
- CoA + pyruvate <=> acetyl-CoA(4-) + formate in the intracellular. Acetyl-CoA:formate C-acetyltransferase (EC 1.97.1.4, 2.3.1.54), encoded by BalV_1043 or BalV_0677. KEGG R00212.
- H(+) + malonyl-CoA(5-) + ADP + phosphate <=> acetyl-CoA(4-) + ATP + bicarbonate in the intracellular. Acetyl-CoA:carbon-dioxide ligase (ADP-forming) (EC 6.4.1.2), encoded by BalV_0137 or BalV_0305. KEGG R00742.
- acetyl phosphate(2-) + ADP <=> acetate + ATP in the intracellular. ATP:acetate phosphotransferase (EC 2.7.2.1, 2.7.2.15), encoded by BalV_0938. KEGG R00315.
- acetyl phosphate(2-) + phosphate <=> diphosphate(3-) + acetate in the intracellular. diphosphate:acetate phosphotransferase (EC 2.7.2.12), encoded by BalV_0938. KEGG R00320.
- succinate(2-) + Ubiquinone <=> Ubiquinol + fumarate(2-) in the intracellular. Succinate:ubiquinone oxidoreductase (EC 1.3.5.1), encoded by BalV_1030 or BalV_1031. KEGG R02164.

Genes: BalV_0310, BalV_1178, BalV_0947, BalV_0677, BalV_0212, BalV_0363, BalV_0937, BalV_0938, BalV_0068, BalV_1043, BalV_0268, BalV_0269, BalV_0137, BalV_0305, BalV_1030, BalV_1031